Transport reactions in Homo sapiens (part 21 of 21)
Subsystem of blankName (saracardoso/Metabolic_Models), a genome-scale metabolic model of Homo sapiens. It holds 4034 reactions and 586 genes.

reaction | equation | compartment | EC | gene rule | PMID
MAR11707: Transport of Sphingomyelin (D18:1/17:0), Vescicular | Sm (D18:1/17:0), Sphingomyelin [extracellular] → Sm (D18:1/17:0), Sphingomyelin [cytosol] | several | 3.6.3.1 | - | 11581500, 10856719
MAR11706: Transport of Sphingomyelin (D18:1/17:0), Active | ATP [cytosol] + H2O [cytosol] + Sm (D18:1/17:0), Sphingomyelin [cytosol] → ADP [cytosol] + H+ [cytosol] + Pi [cytosol] + Sm (D18:1/17:0), Sphingomyelin [extracellular] | several | 3.6.3.44 | ABCB1 or ABCC1 | -
MAR11636: Transport of Sphingomyelin (D18:1/18:0) | Sm (D18:1/18:0), Sphingomyelin [cytosol] → Sm (D18:1/18:0), Sphingomyelin [extracellular] | several | - | - | - Closed in the default model.
MAR11709: Transport of Sphingomyelin (D18:1/18:0), Vescicular | Sm (D18:1/18:0), Sphingomyelin [extracellular] → Sm (D18:1/18:0), Sphingomyelin [cytosol] | several | - | - | 11581500, 10856719
MAR11708: Transport of Sphingomyelin (D18:1/18:0), Active | ATP [cytosol] + H2O [cytosol] + Sm (D18:1/18:0), Sphingomyelin [cytosol] → ADP [cytosol] + H+ [cytosol] + Pi [cytosol] + Sm (D18:1/18:0), Sphingomyelin [extracellular] | several | 3.6.3.44 | ABCB1 or ABCC1 | -
MAR11637: Transport of Sphingomyelin (D18:1/18:1) | Sm (D18:1/18:1), Sphingomyelin [cytosol] → Sm (D18:1/18:1), Sphingomyelin [extracellular] | several | - | - | - Closed in the default model.
MAR11711: Transport of Sphingomyelin (D18:1/18:1), Vescicular | Sm (D18:1/18:1), Sphingomyelin [extracellular] → Sm (D18:1/18:1), Sphingomyelin [cytosol] | several | - | - | 11581500, 10856719
MAR11710: Transport of Sphingomyelin (D18:1/18:1), Active | ATP [cytosol] + H2O [cytosol] + Sm (D18:1/18:1), Sphingomyelin [cytosol] → ADP [cytosol] + H+ [cytosol] + Pi [cytosol] + Sm (D18:1/18:1), Sphingomyelin [extracellular] | several | 3.6.3.44 | ABCB1 or ABCC1 | -
MAR11638: Transport of Sphingomyelin (D18:1/20:0) | Sm (D18:1/20:0), Sphingomyelin [cytosol] → Sm (D18:1/20:0), Sphingomyelin [extracellular] | several | - | - | - Closed in the default model.
MAR11713: Transport of Sphingomyelin (D18:1/20:0), Vescicular | Sm (D18:1/20:0), Sphingomyelin [extracellular] → Sm (D18:1/20:0), Sphingomyelin [cytosol] | several | - | - | 11581500, 10856719
MAR11712: Transport of Sphingomyelin (D18:1/20:0), Active | ATP [cytosol] + H2O [cytosol] + Sm (D18:1/20:0), Sphingomyelin [cytosol] → ADP [cytosol] + H+ [cytosol] + Pi [cytosol] + Sm (D18:1/20:0), Sphingomyelin [extracellular] | several | 3.6.3.44 | ABCB1 or ABCC1 | -
MAR11639: Transport of Sphingomyelin (D18:1/20:1) | Sm (D18:1/20:1), Sphingomyelin [cytosol] → Sm (D18:1/20:1), Sphingomyelin [extracellular] | several | - | - | - Closed in the default model.
MAR11715: Transport of Sphingomyelin (D18:1/20:1), Vescicular | Sm (D18:1/20:1), Sphingomyelin [extracellular] → Sm (D18:1/20:1), Sphingomyelin [cytosol] | several | - | - | 11581500, 10856719
MAR11714: Transport of Sphingomyelin (D18:1/20:1), Active | ATP [cytosol] + H2O [cytosol] + Sm (D18:1/20:1), Sphingomyelin [cytosol] → ADP [cytosol] + H+ [cytosol] + Pi [cytosol] + Sm (D18:1/20:1), Sphingomyelin [extracellular] | several | 3.6.3.44 | ABCB1 or ABCC1 | -
MAR11640: Transport of Sphingomyelin (D18:1/21:0) | Sm (D18:1/21:0), Sphingomyelin [cytosol] → Sm (D18:1/21:0), Sphingomyelin [extracellular] | several | - | - | - Closed in the default model.
MAR11717: Transport of Sphingomyelin (D18:1/21:0), Vescicular | Sm (D18:1/21:0), Sphingomyelin [extracellular] → Sm (D18:1/21:0), Sphingomyelin [cytosol] | several | - | - | 11581500, 10856719
MAR11716: Transport of Sphingomyelin (D18:1/21:0), Active | ATP [cytosol] + H2O [cytosol] + Sm (D18:1/21:0), Sphingomyelin [cytosol] → ADP [cytosol] + H+ [cytosol] + Pi [cytosol] + Sm (D18:1/21:0), Sphingomyelin [extracellular] | several | 3.6.3.44 | ABCB1 or ABCC1 | -
MAR11641: Transport of Sphingomyelin (D18:1/22:0) | Sm (D18:1/22:0), Sphingomyelin [cytosol] → Sm (D18:1/22:0), Sphingomyelin [extracellular] | several | - | - | - Closed in the default model.
MAR11719: Transport of Sphingomyelin (D18:1/22:0), Vescicular Transport | Sm (D18:1/22:0), Sphingomyelin [extracellular] → Sm (D18:1/22:0), Sphingomyelin [cytosol] | several | - | - | 11581500, 10856719
MAR11718: Transport of Sphingomyelin (D18:1/22:0), Active Transport | ATP [cytosol] + H2O [cytosol] + Sm (D18:1/22:0), Sphingomyelin [cytosol] → ADP [cytosol] + H+ [cytosol] + Pi [cytosol] + Sm (D18:1/22:0), Sphingomyelin [extracellular] | several | 3.6.3.44 | ABCB1 or ABCC1 | -
MAR11642: Transport of Sphingomyelin (D18:1/22:1) | Sm (D18:1/22:1), Sphingomyelin [cytosol] → Sm (D18:1/22:1), Sphingomyelin [extracellular] | several | 2.3.1.13 | - | - Closed in the default model.
MAR11721: Transport of Sphingomyelin (D18:1/22:1), Vescicular | Sm (D18:1/22:1), Sphingomyelin [extracellular] → Sm (D18:1/22:1), Sphingomyelin [cytosol] | several | - | - | 11581500, 10856719
MAR11720: Transport of Sphingomyelin (D18:1/22:1), Active | ATP [cytosol] + H2O [cytosol] + Sm (D18:1/22:1), Sphingomyelin [cytosol] → ADP [cytosol] + H+ [cytosol] + Pi [cytosol] + Sm (D18:1/22:1), Sphingomyelin [extracellular] | several | 3.6.3.44 | ABCB1 or ABCC1 | -
MAR11643: Transport of Sphingomyelin (D18:1/23:0) | Sm (D18:1/23:0), Sphingomyelin [cytosol] → Sm (D18:1/23:0), Sphingomyelin [extracellular] | several | - | - | - Closed in the default model.
MAR11723: Transport of Sphingomyelin (D18:1/23:0), Vescicular | Sm (D18:1/23:0), Sphingomyelin [extracellular] → Sm (D18:1/23:0), Sphingomyelin [cytosol] | several | - | - | 11581500, 10856719
MAR11722: Transport of Sphingomyelin (D18:1/23:0), Active | ATP [cytosol] + H2O [cytosol] + Sm (D18:1/23:0), Sphingomyelin [cytosol] → ADP [cytosol] + H+ [cytosol] + Pi [cytosol] + Sm (D18:1/23:0), Sphingomyelin [extracellular] | several | 3.6.3.44 | ABCB1 or ABCC1 | -
MAR11644: Transport of Sphingomyelin (D18:0/24:0) | Sm (D18:0/24:0), Sphingomyelin [cytosol] → Sm (D18:0/24:0), Sphingomyelin [extracellular] | several | - | - | - Closed in the default model.
MAR11725: Transport of Sphingomyelin (D18:0/24:0), Vescicular Transport | Sm (D18:0/24:0), Sphingomyelin [extracellular] → Sm (D18:0/24:0), Sphingomyelin [cytosol] | several | - | - | 11581500, 10856719
MAR11724: Transport of Sphingomyelin (D18:0/24:0), Active Transport | ATP [cytosol] + H2O [cytosol] + Sm (D18:0/24:0), Sphingomyelin [cytosol] → ADP [cytosol] + H+ [cytosol] + Pi [cytosol] + Sm (D18:0/24:0), Sphingomyelin [extracellular] | several | 3.6.3.44 | ABCB1 or ABCC1 | -
MAR11645: Transport of Sphingomyelin (D18:0/25:0) | Sm (D18:0/25:0), Sphingomyelin [cytosol] → Sm (D18:0/25:0), Sphingomyelin [extracellular] | several | - | - | - Closed in the default model.
MAR11727: Transport of Sphingomyelin (D18:0/25:0), Vescicular Transport | Sm (D18:0/25:0), Sphingomyelin [extracellular] → Sm (D18:0/25:0), Sphingomyelin [cytosol] | several | - | - | 11581500, 10856719
MAR11726: Transport of Sphingomyelin (D18:0/25:0), Active Transport | ATP [cytosol] + H2O [cytosol] + Sm (D18:0/25:0), Sphingomyelin [cytosol] → ADP [cytosol] + H+ [cytosol] + Pi [cytosol] + Sm (D18:0/25:0), Sphingomyelin [extracellular] | several | 3.6.3.44 | ABCB1 or ABCC1 | -
MAR11728: Transport of 2-Hydroxy-Isocaproate, Extracellular, Uptake | 2-Hydroxy-Isocaproate [extracellular] → 2-Hydroxy-Isocaproate [cytosol] | several | 3.6.3.44 | - | - Closed in the default model.
MAR11729: Transport of 2-Hydroxy-Isocaproate, Extracellular, Secretion | 2-Hydroxy-Isocaproate [cytosol] → 2-Hydroxy-Isocaproate [extracellular] | several | - | - | - Closed in the default model.
MAR11775: Facilitated Diffusion via Aquaporin into Extracellular Space | methylamine [cytosol] → methylamine [extracellular] | several | 3.6.3.44 | AQP8 | 15948717 Closed in the default model.
MAR11803: Transport via Proton Antiport (Ammonium Transporter Rh Type C Or Type B) into Extracellular Space | H+ [cytosol] + methylamine [extracellular] ⇌ H+ [extracellular] + methylamine [cytosol] | several | - | RHBG or RHCG | -
MAR11808: Uptake via Octn2 Transporter into Extracellular Space | Na+ [extracellular] + hexadecenoylcarnitine(9) [extracellular] → hexadecenoylcarnitine(9) [cytosol] + Na+ [cytosol] | several | - | SLC1A5 or SLC22A5 | 9685390, 11306651
MAR11948: Passive Diffusion into Extracellular Space | hexadecenoylcarnitine(9) [cytosol] → hexadecenoylcarnitine(9) [extracellular] | several | - | - | 26037250 Closed in the default model.
MAR11815: Transport As Vitamin D | calcitriol [extracellular] → calcitriol [cytosol] | several | - | NPC1L1 or SCARB1 or CD36 | - Closed in the default model.
MAR11964: Assumed Passive Diffusion into Extracellular Space | calcitriol [cytosol] → calcitriol [extracellular] | several | - | - | -
MAR11986: Transport of Apo B, Extracellular | apoB100 [cytosol] → apoB100 [extracellular] | several | - | - | - Closed in the default model.
MAR11988: Transport of Apo B, Extracellular | apoB100 [extracellular] → apoB100 [cytosol] | several | - | - | - Closed in the default model.
MAR11989: Transport of Apo C1, Extracellular | apoC1 [cytosol] → apoC1 [extracellular] | several | - | - | - Closed in the default model.
MAR11991: Transport of Apo C1, Extracellular | apoC1 [extracellular] → apoC1 [cytosol] | several | - | - | - Closed in the default model.
MAR11992: Transport of Apo C2, Extracellular | apoC2 [cytosol] → apoC2 [extracellular] | several | - | - | - Closed in the default model.
MAR11994: Transport of Apo C2, Extracellular | apoC2 [extracellular] → apoC2 [cytosol] | several | - | - | - Closed in the default model.
MAR11995: Transport of Apo C3, Extracellular | apoC3 [cytosol] → apoC3 [extracellular] | several | - | - | - Closed in the default model.
MAR11997: Transport of Apo C3, Extracellular | apoC3 [extracellular] → apoC3 [cytosol] | several | - | - | - Closed in the default model.
MAR11998: Transport of Apo E, Extracellular | apoE [cytosol] → apoE [extracellular] | several | - | - | -
MAR12000: Transport of Apo E, Extracellular | apoE [extracellular] → apoE [cytosol] | several | - | - | - Closed in the default model.
MAR12142: 12-Dehydrocholic acid ABC bile acid transporter | ATP [cytosol] + H2O [cytosol] + 12-Dehydrocholic acid; 12-Oxodeoxycholic acid; 12oxo-3alpha,7alpha-Dihydroxy-5beta-cholan-24-oic acid [cytosol] → ADP [cytosol] + H+ [cytosol] + Pi [cytosol] + 12-Dehydrocholic acid; 12-Oxodeoxycholic acid; 12oxo-3alpha,7alpha-Dihydroxy-5beta-cholan-24-oic acid [extracellular] | several | - | ABCC2 or ABCB11 or ABCC3 or ABCC4 | 25210150, 26579438, 23506869 Closed in the default model.
MAR12143: 12-Dehydrocholic acid transport via bicarbonate countertransport | HCO3- [cytosol] + 12-Dehydrocholic acid; 12-Oxodeoxycholic acid; 12oxo-3alpha,7alpha-Dihydroxy-5beta-cholan-24-oic acid [extracellular] → HCO3- [extracellular] + 12-Dehydrocholic acid; 12-Oxodeoxycholic acid; 12oxo-3alpha,7alpha-Dihydroxy-5beta-cholan-24-oic acid [cytosol] | several | - | SLCO1B3 or SLCO1B1 or SLC51A or SLC51B | 25210150, 26579438 Closed in the default model.
MAR12144: 12-Dehydrocholic acid transport via sodium cotransport | 2 Na+ [extracellular] + 12-Dehydrocholic acid; 12-Oxodeoxycholic acid; 12oxo-3alpha,7alpha-Dihydroxy-5beta-cholan-24-oic acid [extracellular] → 2 Na+ [cytosol] + 12-Dehydrocholic acid; 12-Oxodeoxycholic acid; 12oxo-3alpha,7alpha-Dihydroxy-5beta-cholan-24-oic acid [cytosol] | several | - | SLC10A1 or SLC10A2 | 25210150, 26579438 Closed in the default model.
MAR12147: 3-Dehydrochenodeoxycholic acid ABC bile acid transporter | ATP [cytosol] + H2O [cytosol] + 3-Dehydrochenodeoxychollyc acid; 7oxo-3alpha-hydroxy-5beta-cholan-24-oic acid [cytosol] → ADP [cytosol] + H+ [cytosol] + Pi [cytosol] + 3-Dehydrochenodeoxychollyc acid; 7oxo-3alpha-hydroxy-5beta-cholan-24-oic acid [extracellular] | several | - | ABCC2 or ABCB11 or ABCC3 or ABCC4 | 25210150, 26579438, 23506869 Closed in the default model.
MAR12148: 3-Dehydrochenodeoxycholic acid transport via bicarbonate countertransport | HCO3- [cytosol] + 3-Dehydrochenodeoxychollyc acid; 7oxo-3alpha-hydroxy-5beta-cholan-24-oic acid [extracellular] → HCO3- [extracellular] + 3-Dehydrochenodeoxychollyc acid; 7oxo-3alpha-hydroxy-5beta-cholan-24-oic acid [cytosol] | several | - | SLCO1B3 or SLCO1B1 or SLC51A or SLC51B | 25210150, 26579438 Closed in the default model.
MAR12149: 3-Dehydrochenodeoxycholic acid transport via sodium cotransport | 2 Na+ [extracellular] + 3-Dehydrochenodeoxychollyc acid; 7oxo-3alpha-hydroxy-5beta-cholan-24-oic acid [extracellular] → 2 Na+ [cytosol] + 3-Dehydrochenodeoxychollyc acid; 7oxo-3alpha-hydroxy-5beta-cholan-24-oic acid [cytosol] | several | - | SLC10A1 or SLC10A2 | 25210150, 26579438 Closed in the default model.
MAR12150: 3-Dehydrocholic acid  ABC bile acid transporter | ATP [cytosol] + H2O [cytosol] + 3-Dehydrocholic acid; 3oxo-7alpha,12alpha-Dihydroxy-5beta-cholan-24-oic acid [cytosol] → ADP [cytosol] + H+ [cytosol] + Pi [cytosol] + 3-Dehydrocholic acid; 3oxo-7alpha,12alpha-Dihydroxy-5beta-cholan-24-oic acid [extracellular] | several | - | ABCC2 or ABCB11 or ABCC3 or ABCC4 | 25210150, 26579438, 23506869 Closed in the default model.
MAR12151: 3-Dehydrocholic acid  transport via bicarbonate countertransport | HCO3- [cytosol] + 3-Dehydrocholic acid; 3oxo-7alpha,12alpha-Dihydroxy-5beta-cholan-24-oic acid [extracellular] → HCO3- [extracellular] + 3-Dehydrocholic acid; 3oxo-7alpha,12alpha-Dihydroxy-5beta-cholan-24-oic acid [cytosol] | several | - | SLCO1B3 or SLCO1B1 or SLC51A or SLC51B | 25210150, 26579438 Closed in the default model.
MAR12152: 3-Dehydrocholic acid  transport via sodium cotransport | 2 Na+ [extracellular] + 3-Dehydrocholic acid; 3oxo-7alpha,12alpha-Dihydroxy-5beta-cholan-24-oic acid [extracellular] → 2 Na+ [cytosol] + 3-Dehydrocholic acid; 3oxo-7alpha,12alpha-Dihydroxy-5beta-cholan-24-oic acid [cytosol] | several | - | SLC10A1 or SLC10A2 | 25210150, 26579438 Closed in the default model.
MAR12153: 3-dehydro-deoxycholic acid ABC bile acid transporter | ATP [cytosol] + H2O [cytosol] + 3-dehydro-Deoxycholate [cytosol] → ADP [cytosol] + H+ [cytosol] + Pi [cytosol] + 3-dehydro-Deoxycholate [extracellular] | several | - | ABCC2 or ABCB11 or ABCC3 | 25210150, 26579438 Closed in the default model.
MAR12155: 3-dehydro-deoxycholic acid transport via bicarbonate countertransport | HCO3- [cytosol] + 3-dehydro-Deoxycholate [extracellular] → HCO3- [extracellular] + 3-dehydro-Deoxycholate [cytosol] | several | - | SLCO1B3 or SLCO1B1 or SLC51A or SLC51B | 25210150, 26579438 Closed in the default model.
MAR12156: 3-dehydro-deoxycholic acid transport via sodium cotransport | 2 Na+ [extracellular] + 3-dehydro-Deoxycholate [extracellular] → 2 Na+ [cytosol] + 3-dehydro-Deoxycholate [cytosol] | several | - | SLC10A1 or SLC10A2 | 25210150, 26579438 Closed in the default model.
MAR12157: 3-dehydro-lithocholic acid ABC bile acid transporter | ATP [cytosol] + H2O [cytosol] + 3-dehydro-Lithocholate [cytosol] → ADP [cytosol] + H+ [cytosol] + Pi [cytosol] + 3-dehydro-Lithocholate [extracellular] | several | - | ABCC2 or ABCB11 or ABCC3 | 25210150, 26579438 Closed in the default model.
MAR12159: 3-dehydro-lithocholic acid transport via bicarbonate countertransport | HCO3- [cytosol] + 3-dehydro-Lithocholate [extracellular] → HCO3- [extracellular] + 3-dehydro-Lithocholate [cytosol] | several | - | SLCO1B3 or SLCO1B1 or SLC51A or SLC51B | 25210150, 26579438 Closed in the default model.
MAR12160: 3-dehydro-lithocholic acid transport via sodium cotransport | 2 Na+ [extracellular] + 3-dehydro-Lithocholate [extracellular] → 2 Na+ [cytosol] + 3-dehydro-Lithocholate [cytosol] | several | - | SLC10A1 or SLC10A2 | 25210150, 26579438 Closed in the default model.
MAR12161: 7-Dehydrochenodeoxycholic acid ABC bile acid transporter | ATP [cytosol] + H2O [cytosol] + 7-Dehydrochenodeoxycholic acid; 7oxo-3alpha-hydroxy-5beta-cholan-24-oic acid [cytosol] → ADP [cytosol] + H+ [cytosol] + Pi [cytosol] + 7-Dehydrochenodeoxycholic acid; 7oxo-3alpha-hydroxy-5beta-cholan-24-oic acid [extracellular] | several | - | ABCC2 or ABCB11 or ABCC3 or ABCC4 | 25210150, 26579438, 23506869 Closed in the default model.
MAR12162: 7-Dehydrochenodeoxycholic acid transport via bicarbonate countertransport | HCO3- [cytosol] + 7-Dehydrochenodeoxycholic acid; 7oxo-3alpha-hydroxy-5beta-cholan-24-oic acid [extracellular] → HCO3- [extracellular] + 7-Dehydrochenodeoxycholic acid; 7oxo-3alpha-hydroxy-5beta-cholan-24-oic acid [cytosol] | several | - | SLCO1B3 or SLCO1B1 or SLC51A or SLC51B | 25210150, 26579438 Closed in the default model.
MAR12163: 7-Dehydrochenodeoxycholic acid transport via sodium cotransport | 2 Na+ [extracellular] + 7-Dehydrochenodeoxycholic acid; 7oxo-3alpha-hydroxy-5beta-cholan-24-oic acid [extracellular] → 2 Na+ [cytosol] + 7-Dehydrochenodeoxycholic acid; 7oxo-3alpha-hydroxy-5beta-cholan-24-oic acid [cytosol] | several | - | SLC10A1 or SLC10A2 | 25210150, 26579438 Closed in the default model.
MAR12164: 7-Dehydrocholic acid ABC bile acid transporter | ATP [cytosol] + H2O [cytosol] + 7-Dehydrocholic acid; 7-Oxodeoxycholic acid; 7oxo-3alpha,12alpha-Dihydroxy-5beta-cholan-24-oic acid [cytosol] → ADP [cytosol] + H+ [cytosol] + Pi [cytosol] + 7-Dehydrocholic acid; 7-Oxodeoxycholic acid; 7oxo-3alpha,12alpha-Dihydroxy-5beta-cholan-24-oic acid [extracellular] | several | - | ABCC2 or ABCB11 or ABCC3 or ABCC4 | 25210150, 26579438, 23506869 Closed in the default model.
MAR12165: 7-Dehydrocholic acid transport via bicarbonate countertransport | HCO3- [cytosol] + 7-Dehydrocholic acid; 7-Oxodeoxycholic acid; 7oxo-3alpha,12alpha-Dihydroxy-5beta-cholan-24-oic acid [extracellular] → HCO3- [extracellular] + 7-Dehydrocholic acid; 7-Oxodeoxycholic acid; 7oxo-3alpha,12alpha-Dihydroxy-5beta-cholan-24-oic acid [cytosol] | several | - | SLCO1B3 or SLCO1B1 or SLC51A or SLC51B | 25210150, 26579438 Closed in the default model.
MAR12166: 7-Dehydrocholic acid transport via sodium cotransport | 2 Na+ [extracellular] + 7-Dehydrocholic acid; 7-Oxodeoxycholic acid; 7oxo-3alpha,12alpha-Dihydroxy-5beta-cholan-24-oic acid [extracellular] → 2 Na+ [cytosol] + 7-Dehydrocholic acid; 7-Oxodeoxycholic acid; 7oxo-3alpha,12alpha-Dihydroxy-5beta-cholan-24-oic acid [cytosol] | several | - | SLC10A1 or SLC10A2 | 25210150, 26579438 Closed in the default model.
MAR12171: Cholic acid 3-sulfate ABC bile acid transporter | ATP [cytosol] + H2O [cytosol] + Cholic acid 3-sulfate [cytosol] → ADP [cytosol] + H+ [cytosol] + Pi [cytosol] + Cholic acid 3-sulfate [extracellular] | several | - | ABCC2 or ABCC3 or ABCG2 or ABCC4 | 19131563, 25210150 Closed in the default model.
MAR12172: Cholic acid 3-sulfate transport via bicarbonate countertransport | HCO3- [cytosol] + Cholic acid 3-sulfate [extracellular] → HCO3- [extracellular] + Cholic acid 3-sulfate [cytosol] | several | - | SLCO1B3 or SLCO1B1 | 19131563 Closed in the default model.
MAR12184: Coprostanol ABC bile acid transporter | ATP [cytosol] + H2O [cytosol] + Coprostanol [cytosol] → ADP [cytosol] + H+ [cytosol] + Pi [cytosol] + Coprostanol [extracellular] | several | - | ABCC2 or ABCB11 or ABCC3 or ABCC4 | 25210150, 26579438, 23506869 Closed in the default model.
MAR12185: Coprostanol transport via bicarbonate countertransport | HCO3- [cytosol] + Coprostanol [extracellular] → HCO3- [extracellular] + Coprostanol [cytosol] | several | - | SLCO1B3 or SLCO1B1 or SLC51A or SLC51B | 25210150, 26579438 Closed in the default model.
MAR12186: Coprostanol transport via sodium cotransport | 2 Na+ [extracellular] + Coprostanol [extracellular] → 2 Na+ [cytosol] + Coprostanol [cytosol] | several | - | SLC10A1 or SLC10A2 | 25210150, 26579438 Closed in the default model.
MAR12195: Deoxycholic acid 3-sulfate ABC bile acid transporter | ATP [cytosol] + H2O [cytosol] + Deoxycholic acid 3-sulfate [cytosol] → ADP [cytosol] + H+ [cytosol] + Pi [cytosol] + Deoxycholic acid 3-sulfate [extracellular] | several | - | ABCC2 or ABCC3 or ABCG2 or ABCC4 | 19131563, 25210150 Closed in the default model.
MAR12196: Deoxycholic acid 3-sulfate transport via bicarbonate countertransport | HCO3- [cytosol] + Deoxycholic acid 3-sulfate [extracellular] → HCO3- [extracellular] + Deoxycholic acid 3-sulfate [cytosol] | several | - | SLCO1B3 or SLCO1B1 | 19131563 Closed in the default model.
MAR12234: Glycocholic acid 3-sulfate ABC bile acid transporter | ATP [cytosol] + H2O [cytosol] + Glycocholic acid 3-sulfate [cytosol] → ADP [cytosol] + H+ [cytosol] + Pi [cytosol] + Glycocholic acid 3-sulfate [extracellular] | several | - | ABCC2 or ABCC3 or ABCG2 or ABCC4 | 19131563, 25210150 Closed in the default model.
MAR12235: Glycocholic acid 3-sulfate transport via bicarbonate countertransport | HCO3- [cytosol] + Glycocholic acid 3-sulfate [extracellular] → HCO3- [extracellular] + Glycocholic acid 3-sulfate [cytosol] | several | - | SLCO1B3 or SLCO1B1 | 19131563 Closed in the default model.
MAR12237: Glycochenodeoxycholic acid 3-sulfate ABC bile acid transporter | ATP [cytosol] + H2O [cytosol] + Glycochenodeoxycholic acid 3-sulfate [cytosol] → ADP [cytosol] + H+ [cytosol] + Pi [cytosol] + Glycochenodeoxycholic acid 3-sulfate [extracellular] | several | - | ABCC2 or ABCC3 or ABCG2 or ABCC4 | 19131563, 25210150 Closed in the default model.
MAR12238: Glycochenodeoxycholic acid 3-sulfate via bicarbonate countertransport | HCO3- [cytosol] + Glycochenodeoxycholic acid 3-sulfate [extracellular] → HCO3- [extracellular] + Glycochenodeoxycholic acid 3-sulfate [cytosol] | several | - | SLCO1B3 or SLCO1B1 | 19131563 Closed in the default model.
MAR12240: Glycodeoxycholic acid 3-sulfate ABC bile acid transporter | ATP [cytosol] + H2O [cytosol] + Glycodeoxycholic acid 3-sulfate [cytosol] → ADP [cytosol] + H+ [cytosol] + Pi [cytosol] + Glycodeoxycholic acid 3-sulfate [extracellular] | several | - | ABCC2 or ABCC3 or ABCG2 or ABCC4 | 19131563, 25210150 Closed in the default model.
MAR12241: Glycodeoxycholic acid 3-sulfate via bicarbonate countertransport | HCO3- [cytosol] + Glycodeoxycholic acid 3-sulfate [extracellular] → HCO3- [extracellular] + Glycodeoxycholic acid 3-sulfate [cytosol] | several | - | SLCO1B3 or SLCO1B1 | 19131563 Closed in the default model.
MAR12243: Glycoursodeoxycholic acid 3-sulfate ABC bile acid transporter | ATP [cytosol] + H2O [cytosol] + Glycoursodeoxycholic acid 3-sulfate [cytosol] → ADP [cytosol] + H+ [cytosol] + Pi [cytosol] + Glycoursodeoxycholic acid 3-sulfate [extracellular] | several | - | ABCC2 or ABCC3 or ABCG2 or ABCC4 | 19131563, 25210150 Closed in the default model.
MAR12244: Glycoursodeoxycholic acid 3-sulfate via bicarbonate countertransport | HCO3- [cytosol] + Glycoursodeoxycholic acid 3-sulfate [extracellular] → HCO3- [extracellular] + Glycoursodeoxycholic acid 3-sulfate [cytosol] | several | - | SLCO1B3 or SLCO1B1 | 19131563 Closed in the default model.
MAR12262: hyocholic acid ABC bile acid transporter | ATP [cytosol] + H2O [cytosol] + Hyocholic acid; gamma-Muricholate [cytosol] → ADP [cytosol] + H+ [cytosol] + Pi [cytosol] + Hyocholic acid; gamma-Muricholate [extracellular] | several | - | ABCC2 or ABCB11 or ABCC3 | 25210150, 26579438 Closed in the default model.
MAR12263: hyocholic acid transport via bicarbonate countertransport | HCO3- [cytosol] + Hyocholic acid; gamma-Muricholate [extracellular] → HCO3- [extracellular] + Hyocholic acid; gamma-Muricholate [cytosol] | several | - | SLCO1B3 or SLCO1B1 or SLC51A or SLC51B | 25210150, 26579438 Closed in the default model.
MAR12265: Bile salt transport (hyocholic acid) | Hyocholic acid; gamma-Muricholate [cytosol] → Hyocholic acid; gamma-Muricholate [endoplasmic reticulum] | several | - | - | 15975683 Closed in the default model.
MAR12264: hyocholic acid transport via sodium cotransport | 2 Na+ [extracellular] + Hyocholic acid; gamma-Muricholate [extracellular] → 2 Na+ [cytosol] + Hyocholic acid; gamma-Muricholate [cytosol] | several | - | SLC10A1 or SLC10A2 | 25210150, 26579438 Closed in the default model.
MAR12266: Isochenodeoxycholic acid ABC bile acid transporter | ATP [cytosol] + H2O [cytosol] + Isochenodeoxycholic acid; 3beta,7alpha-Dihydroxy-5beta-cholanic acid [cytosol] → ADP [cytosol] + H+ [cytosol] + Pi [cytosol] + Isochenodeoxycholic acid; 3beta,7alpha-Dihydroxy-5beta-cholanic acid [extracellular] | several | - | ABCC2 or ABCB11 or ABCC3 or ABCC4 | 25210150, 26579438, 23506869 Closed in the default model.
MAR12267: Isochenodeoxycholic acid transport via bicarbonate countertransport | HCO3- [cytosol] + Isochenodeoxycholic acid; 3beta,7alpha-Dihydroxy-5beta-cholanic acid [extracellular] → HCO3- [extracellular] + Isochenodeoxycholic acid; 3beta,7alpha-Dihydroxy-5beta-cholanic acid [cytosol] | several | - | SLCO1B3 or SLCO1B1 or SLC51A or SLC51B | 25210150, 26579438 Closed in the default model.
MAR12268: Isochenodeoxycholic acid transport via sodium cotransport | 2 Na+ [extracellular] + Isochenodeoxycholic acid; 3beta,7alpha-Dihydroxy-5beta-cholanic acid [extracellular] → 2 Na+ [cytosol] + Isochenodeoxycholic acid; 3beta,7alpha-Dihydroxy-5beta-cholanic acid [cytosol] | several | - | SLC10A1 or SLC10A2 | 25210150, 26579438 Closed in the default model.
MAR12269: Isocholic acid ABC bile acid transporter | ATP [cytosol] + H2O [cytosol] + Isochenodeoxycholic acid; 3beta,7alpha,12alpha-Trihydroxy-5beta-cholanic acid [cytosol] → ADP [cytosol] + H+ [cytosol] + Pi [cytosol] + Isochenodeoxycholic acid; 3beta,7alpha,12alpha-Trihydroxy-5beta-cholanic acid [extracellular] | several | - | ABCC2 or ABCB11 or ABCC3 or ABCC4 | 25210150, 26579438, 23506869 Closed in the default model.
MAR12270: Isocholic acid transport via bicarbonate countertransport | HCO3- [cytosol] + Isochenodeoxycholic acid; 3beta,7alpha,12alpha-Trihydroxy-5beta-cholanic acid [extracellular] → HCO3- [extracellular] + Isochenodeoxycholic acid; 3beta,7alpha,12alpha-Trihydroxy-5beta-cholanic acid [cytosol] | several | - | SLCO1B3 or SLCO1B1 or SLC51A or SLC51B | 25210150, 26579438 Closed in the default model.
MAR12271: Isocholic acid transport via sodium cotransport | 2 Na+ [extracellular] + Isochenodeoxycholic acid; 3beta,7alpha,12alpha-Trihydroxy-5beta-cholanic acid [extracellular] → 2 Na+ [cytosol] + Isochenodeoxycholic acid; 3beta,7alpha,12alpha-Trihydroxy-5beta-cholanic acid [cytosol] | several | - | SLC10A1 or SLC10A2 | 25210150, 26579438 Closed in the default model.
MAR12280: Lithocholic acid 3-sulfate ABC bile acid transporter | ATP [cytosol] + H2O [cytosol] + Lithocholic acid 3-sulfate [cytosol] → ADP [cytosol] + H+ [cytosol] + Pi [cytosol] + Lithocholic acid 3-sulfate [extracellular] | several | - | ABCC2 or ABCC3 or ABCG2 or ABCC4 | 19131563, 25210150 Closed in the default model.
MAR12281: Lithocholic acid 3-sulfate transport via bicarbonate countertransport | HCO3- [cytosol] + Lithocholic acid 3-sulfate [extracellular] → HCO3- [extracellular] + Lithocholic acid 3-sulfate [cytosol] | several | - | SLCO1B3 or SLCO1B1 | 19131563 Closed in the default model.
MAR12284: Taurocholic acid 3-sulfate ABC bile acid transporter | ATP [cytosol] + H2O [cytosol] + Taurocholic acid 3-sulfate [cytosol] → ADP [cytosol] + H+ [cytosol] + Pi [cytosol] + Taurocholic acid 3-sulfate [extracellular] | several | - | ABCC2 or ABCC3 or ABCG2 or ABCC4 | 19131563, 25210150 Closed in the default model.
MAR12285: Taurocholic acid 3-sulfate transport via bicarbonate countertransport | HCO3- [cytosol] + Taurocholic acid 3-sulfate [extracellular] → HCO3- [extracellular] + Taurocholic acid 3-sulfate [cytosol] | several | - | SLCO1B3 or SLCO1B1 | 19131563 Closed in the default model.
MAR12287: Taurochenodeoxycholic acid 3-sulfate ABC bile acid transporter | ATP [cytosol] + H2O [cytosol] + Taurochenodeoxycholic acid 3-sulfate [cytosol] → ADP [cytosol] + H+ [cytosol] + Pi [cytosol] + Taurochenodeoxycholic acid 3-sulfate [extracellular] | several | - | ABCC2 or ABCC3 or ABCG2 or ABCC4 | 19131563, 25210150 Closed in the default model.
MAR12288: Taurochenodeoxycholic acid 3-sulfate transport via bicarbonate countertransport | HCO3- [cytosol] + Taurochenodeoxycholic acid 3-sulfate [extracellular] → HCO3- [extracellular] + Taurochenodeoxycholic acid 3-sulfate [cytosol] | several | - | SLCO1B3 or SLCO1B1 | 19131563 Closed in the default model.
MAR12291: Taurodeoxycholic acid 3-sulfate ABC bile acid transporter | ATP [cytosol] + H2O [cytosol] + Taurodeoxycholic acid 3-sulfate [cytosol] → ADP [cytosol] + H+ [cytosol] + Pi [cytosol] + Taurodeoxycholic acid 3-sulfate [extracellular] | several | - | ABCC2 or ABCC3 or ABCG2 or ABCC4 | 19131563, 25210150 Closed in the default model.
MAR12292: Taurodeoxycholic acid 3-sulfate transport via bicarbonate countertransport | HCO3- [cytosol] + Taurodeoxycholic acid 3-sulfate [extracellular] → HCO3- [extracellular] + Taurodeoxycholic acid 3-sulfate [cytosol] | several | - | SLCO1B3 or SLCO1B1 | 19131563 Closed in the default model.
MAR12294: taurohyocholic acid ABC bile acid transporter | ATP [cytosol] + H2O [cytosol] + Taurohyocholic acid; N-(3alpha,6alpha,7alpha-Trihydroxy-5beta-cholan-24-oyl)taurine [cytosol] → ADP [cytosol] + H+ [cytosol] + Pi [cytosol] + Taurohyocholic acid; N-(3alpha,6alpha,7alpha-Trihydroxy-5beta-cholan-24-oyl)taurine [extracellular] | several | - | ABCC2 or ABCB11 or ABCC3 | 25210150, 26579438 Closed in the default model.
MAR12295: taurohyocholic acid transport via bicarbonate countertransport | HCO3- [cytosol] + Taurohyocholic acid; N-(3alpha,6alpha,7alpha-Trihydroxy-5beta-cholan-24-oyl)taurine [extracellular] → HCO3- [extracellular] + Taurohyocholic acid; N-(3alpha,6alpha,7alpha-Trihydroxy-5beta-cholan-24-oyl)taurine [cytosol] | several | - | SLCO1B3 or SLCO1B1 or SLC51A or SLC51B | 25210150, 26579438 Closed in the default model.
MAR12296: taurohyocholic acid transport via sodium cotransport | 2 Na+ [extracellular] + Taurohyocholic acid; N-(3alpha,6alpha,7alpha-Trihydroxy-5beta-cholan-24-oyl)taurine [extracellular] → 2 Na+ [cytosol] + Taurohyocholic acid; N-(3alpha,6alpha,7alpha-Trihydroxy-5beta-cholan-24-oyl)taurine [cytosol] | several | - | SLC10A1 or SLC10A2 | 25210150, 26579438 Closed in the default model.
MAR12297: Tauroursodeoxycholic acid 3-sulfate ABC bile acid transporter | ATP [cytosol] + H2O [cytosol] + Tauroursodeoxycholic acid 3-sulfate [cytosol] → ADP [cytosol] + H+ [cytosol] + Pi [cytosol] + Tauroursodeoxycholic acid 3-sulfate [extracellular] | several | - | ABCC2 or ABCC3 or ABCG2 or ABCC4 | 19131563, 25210150 Closed in the default model.
MAR12298: Tauroursodeoxycholic acid 3-sulfate transport via bicarbonate countertransport | HCO3- [cytosol] + Tauroursodeoxycholic acid 3-sulfate [extracellular] → HCO3- [extracellular] + Tauroursodeoxycholic acid 3-sulfate [cytosol] | several | - | SLCO1B3 or SLCO1B1 | 19131563 Closed in the default model.
MAR12300: Ursocholic acid ABC bile acid transporter | ATP [cytosol] + H2O [cytosol] + Ursocholic acid; 3alpha,7beta,12alpha-Trihydroxy-5beta-cholan-24-oic acid; 3alpha,7beta,12alpha-Trihydroxy-5beta-cholanic acid; 7beta-Hydroxyisocholic acid; 7-Epicholic acid [cytosol] → ADP [cytosol] + H+ [cytosol] + Pi [cytosol] + Ursocholic acid; 3alpha,7beta,12alpha-Trihydroxy-5beta-cholan-24-oic acid; 3alpha,7beta,12alpha-Trihydroxy-5beta-cholanic acid; 7beta-Hydroxyisocholic acid; 7-Epicholic acid [extracellular] | several | - | ABCC2 or ABCB11 or ABCC3 or ABCC4 | 25210150, 26579438, 23506869 Closed in the default model.
MAR12301: Ursocholic acid transport via bicarbonate countertransport | HCO3- [cytosol] + Ursocholic acid; 3alpha,7beta,12alpha-Trihydroxy-5beta-cholan-24-oic acid; 3alpha,7beta,12alpha-Trihydroxy-5beta-cholanic acid; 7beta-Hydroxyisocholic acid; 7-Epicholic acid [extracellular] → HCO3- [extracellular] + Ursocholic acid; 3alpha,7beta,12alpha-Trihydroxy-5beta-cholan-24-oic acid; 3alpha,7beta,12alpha-Trihydroxy-5beta-cholanic acid; 7beta-Hydroxyisocholic acid; 7-Epicholic acid [cytosol] | several | - | SLCO1B3 or SLCO1B1 or SLC51A or SLC51B | 25210150, 26579438 Closed in the default model.
MAR12302: Ursocholic acid transport via sodium cotransport | 2 Na+ [extracellular] + Ursocholic acid; 3alpha,7beta,12alpha-Trihydroxy-5beta-cholan-24-oic acid; 3alpha,7beta,12alpha-Trihydroxy-5beta-cholanic acid; 7beta-Hydroxyisocholic acid; 7-Epicholic acid [extracellular] → 2 Na+ [cytosol] + Ursocholic acid; 3alpha,7beta,12alpha-Trihydroxy-5beta-cholan-24-oic acid; 3alpha,7beta,12alpha-Trihydroxy-5beta-cholanic acid; 7beta-Hydroxyisocholic acid; 7-Epicholic acid [cytosol] | several | - | SLC10A1 or SLC10A2 | 25210150, 26579438 Closed in the default model.
MAR10082 | ATP [cytosol] + H2O [cytosol] + omega-muricholic acid [cytosol] → ADP [cytosol] + H+ [cytosol] + Pi [cytosol] + omega-muricholic acid [extracellular] | several | - | ABCB11 or ABCC3 | 17404808, 19498215 Closed in the default model.
MAR10118 | 2 Na+ [extracellular] + omega-muricholic acid [extracellular] → 2 Na+ [cytosol] + omega-muricholic acid [cytosol] | several | - | SLC10A1 | 17404808, 19498215 Closed in the default model.
MAR10103 | ATP [cytosol] + H2O [cytosol] + hyocholic acid [cytosol] → ADP [cytosol] + H+ [cytosol] + Pi [cytosol] + hyocholic acid [extracellular] | several | - | ABCB11 or ABCC3 | 17404808, 19498215 Closed in the default model.
MAR10119 | 2 Na+ [extracellular] + hyocholic acid [extracellular] → 2 Na+ [cytosol] + hyocholic acid [cytosol] | several | - | SLC10A1 | 17404808, 19498215 Closed in the default model.
MAR10110 | ATP [cytosol] + H2O [cytosol] + dehydrocholic acid [cytosol] → ADP [cytosol] + H+ [cytosol] + Pi [cytosol] + dehydrocholic acid [extracellular] | several | - | ABCB11 or ABCC3 | 17404808, 19498215 Closed in the default model.
MAR10120 | 2 Na+ [extracellular] + dehydrocholic acid [extracellular] → 2 Na+ [cytosol] + dehydrocholic acid [cytosol] | several | - | SLC10A1 | 17404808, 19498215 Closed in the default model.
MAR10125 | ATP [cytosol] + H2O [cytosol] + tauro-hyodeoxycholic acid [cytosol] → ADP [cytosol] + H+ [cytosol] + Pi [cytosol] + tauro-hyodeoxycholic acid [extracellular] | several | - | ABCB11 or ABCC3 | 17404808, 19498215 Closed in the default model.
MAR10127 | 2 Na+ [extracellular] + tauro-hyodeoxycholic acid [extracellular] → 2 Na+ [cytosol] + tauro-hyodeoxycholic acid [cytosol] | several | - | SLC10A1 | 17404808, 19498215 Closed in the default model.
Boundary reactions, extracellular, both ways: lathosterol.